Valine, leucine and isoleucine degradation - Limnohabitans sp. DCL3
KEGG pathway lik00280
Organism: Limnohabitans sp. DCL3 (Prokaryotes > Bacteria > Betaproteobacteria > Limnohabitans)
The steps and any description are KEGG's general ones. This genome's genes are matched to them by orthology.
Only part of this genome's gene assignments is listed here.
Class: Metabolism > Amino acid metabolism

Reactions
* Enzyme N6-(dihydrolipoyl)lysine => Enzyme N6-(lipoyl)lysine. Enzyme N6-(dihydrolipoyl)lysine + NAD+ <=> Enzyme N6-(lipoyl)lysine + NADH + H+ (R07618, EC 1.8.1.4). Catalysed by dihydrolipoyl dehydrogenase: lpdA (ACHEXK_06380), lpdA (ACHEXK_06840).
* (R)-Methylmalonyl-CoA <=> Succinyl-CoA (R00833, EC 5.4.99.2). Catalysed by methylmalonyl-CoA mutase: scpA (ACHEXK_08860).
